Lysine degradation in an organism or community that the file does not name
Subsystem of Aliivibrio_sp_A21_bc65_testmultiplegenomes (TheMEMOLab/SalmonMicrobialGenomeAtlas_SMGA), a genome-scale metabolic model of an organism or community that the file does not name. It holds 8 reactions and 8 genes.
The model file names no subsystems; reactions are grouped by the subsystem or pathway that their identifiers have in BiGG, VMH, KEGG or MetaCyc, so a group may be only a fragment of its pathway.

- O2 + Nicotinamide adenine dinucleotide phosphate - reduced + L-Lysine -> H2O + Nicotinamide adenine dinucleotide phosphate + N6-Hydroxy-L-lysine in the cytosol. L lysine NADPH oxygen oxidoreductase 6 hydroxylating (EC 1.14.13.59), encoded by Aliivibrio_sp._A21_bc65__testmultiplegenomes.RAST.CDS.3617 or Aliivibrio_sp._A21_bc65__testmultiplegenomes.RAST.CDS.3617.
- Acetyl-CoA + N6-Hydroxy-L-lysine -> Coenzyme A + N6-Acetyl-N6-hydroxylysine in the cytosol. Acetyl CoA N6 hydroxy L lysine 6 acetyltransferase (EC 2.3.1.102), encoded by Aliivibrio_sp._A21_bc65__testmultiplegenomes.RAST.CDS.3619 or Aliivibrio_sp._A21_bc65__testmultiplegenomes.RAST.CDS.3619.
- ATP + Citrate + N6-Acetyl-N6-hydroxylysine <-> 2 H+ + Diphosphate + AMP + 2-[2-({(1S)-5-[acetyl(hydroxy)amino]-1-carboxylatopentyl}amino)-2-oxoethyl]-2-hydroxysuccinate in the cytosol. citrate N6 acetyl N6 hydroxy L lysine ligase AMP forming (EC 6.3.2.38), encoded by Aliivibrio_sp._A21_bc65__testmultiplegenomes.RAST.CDS.3620.
- ATP + N6-Acetyl-N6-hydroxylysine + 2-[2-({(1S)-5-[acetyl(hydroxy)amino]-1-carboxylatopentyl}amino)-2-oxoethyl]-2-hydroxysuccinate <-> 2 H+ + Diphosphate + AMP + Aerobactin in the cytosol. N2 citryl N6 acetyl N6 hydroxy L lysine N6 acetyl N6 hydroxy L lysine ligase AMP forming (EC 6.3.2.39), encoded by Aliivibrio_sp._A21_bc65__testmultiplegenomes.RAST.CDS.3618.
- L-Lysine <-> (3S)-3,6-Diaminohexanoate in the cytosol. L Lysine 2 3 aminomutase (EC 5.4.3.2), encoded by Aliivibrio_sp._A21_bc65__testmultiplegenomes.RAST.CDS.2467.
- H+ + L-Lysine -> CO2 + 1,5-Diaminopentane in the cytosol. L lysine carboxy lyase cadaverine forming (EC 4.1.1.18), encoded by Aliivibrio_sp._A21_bc65__testmultiplegenomes.RAST.CDS.2757 or Aliivibrio_sp._A21_bc65__testmultiplegenomes.RAST.CDS.2756.
- H+ + Nicotinamide adenine dinucleotide - reduced + Crotonoyl-CoA -> Nicotinamide adenine dinucleotide + Butanoyl-CoA in the cytosol. Butanoyl CoA acceptor 2 3 oxidoreductase (EC 1.3.1.44, 1.3.8.1), encoded by Aliivibrio_sp._A21_bc65__testmultiplegenomes.RAST.CDS.1259.
- 6-Amino-2-oxohexanoate -> H2O + H+ + Delta1-Piperideine-2-carboxylate in the cytosol. R04175, encoded by unknown gene.

Genes: Aliivibrio_sp._A21_bc65__testmultiplegenomes.RAST.CDS.3617, Aliivibrio_sp._A21_bc65__testmultiplegenomes.RAST.CDS.2467, Aliivibrio_sp._A21_bc65__testmultiplegenomes.RAST.CDS.2757, Aliivibrio_sp._A21_bc65__testmultiplegenomes.RAST.CDS.2756, Aliivibrio_sp._A21_bc65__testmultiplegenomes.RAST.CDS.1259, Aliivibrio_sp._A21_bc65__testmultiplegenomes.RAST.CDS.3619, Aliivibrio_sp._A21_bc65__testmultiplegenomes.RAST.CDS.3620, Aliivibrio_sp._A21_bc65__testmultiplegenomes.RAST.CDS.3618